Mus musculus (SchroederLabWSU/ecMMU1868-TPS): Butanoate metabolism
Organism: Mus musculus
10 reactions and 8 genes.

1. Acyl-CoA dehydrogenase (butanoyl-CoA), mitochondrial, EC 1.3.3.6, 1.3.8.1, 1.3.8.7, 1.3.99.-, 1.3.99.3
   Butanoyl Coenzyme A [mitochondrion] + FAD [mitochondrion] + 0.12101 prot_A0A140LHL4 [cytoplasm] → Crotonoyl Coenzyme A [mitochondrion] + FADH2 [mitochondrion]
   Genes: Acadsb

2. 3-hydroxybutyryl-CoA dehydratase, mitochondrial, EC 4.2.1.55
   Crotonoyl Coenzyme A [mitochondrion] + H2O [mitochondrion] + 0.433771 prot_Q8R3H3 [cytoplasm] → (R)-3-Hydroxybutanoyl Coenzyme A [mitochondrion]
   Genes: Echdc2

3. 3-hydroxybutyryl-CoA dehydratase, mitochondrial (reversible), EC 4.2.1.55
   (R)-3-Hydroxybutanoyl Coenzyme A [mitochondrion] + 0.433771 prot_Q8R3H3 [cytoplasm] → Crotonoyl Coenzyme A [mitochondrion] + H2O [mitochondrion]
   Genes: Echdc2

4. Acyl-CoA dehydrogenase (butanoyl-CoA), mitochondrial, EC 1.3.3.6, 1.3.8.1, 1.3.8.7, 1.3.99.-, 1.3.99.3
   Butanoyl Coenzyme A [mitochondrion] + FAD [mitochondrion] + 516.832 prot_Q07417 [cytoplasm] → Crotonoyl Coenzyme A [mitochondrion] + FADH2 [mitochondrion]
   Genes: Acads

5. Acyl-CoA dehydrogenase (butanoyl-CoA), mitochondrial, EC 1.3.3.6, 1.3.8.1, 1.3.8.7, 1.3.99.-, 1.3.99.3
   Butanoyl Coenzyme A [mitochondrion] + FAD [mitochondrion] + 64.7096 prot_Q8BJT5 [cytoplasm] → Crotonoyl Coenzyme A [mitochondrion] + FADH2 [mitochondrion]
   Genes: Acadm

6. Acyl-CoA dehydrogenase (butanoyl-CoA), mitochondrial, EC 1.3.3.6, 1.3.8.1, 1.3.8.7, 1.3.99.-, 1.3.99.3
   Butanoyl Coenzyme A [mitochondrion] + FAD [mitochondrion] + 1.19772 prot_A0A0R4J0I6 [cytoplasm] → Crotonoyl Coenzyme A [mitochondrion] + FADH2 [mitochondrion]
   Genes: Acad11

7. Acyl-CoA dehydrogenase (butanoyl-CoA), mitochondrial, EC 1.3.3.6, 1.3.8.1, 1.3.8.7, 1.3.99.-, 1.3.99.3
   Butanoyl Coenzyme A [mitochondrion] + FAD [mitochondrion] + 0.0821296 prot_A0A1L1SUG2 [cytoplasm] → Crotonoyl Coenzyme A [mitochondrion] + FADH2 [mitochondrion]
   Genes: Acad8

8. Acyl-CoA dehydrogenase (butanoyl-CoA), mitochondrial, EC 1.3.3.6, 1.3.8.1, 1.3.8.7, 1.3.99.-, 1.3.99.3
   Butanoyl Coenzyme A [mitochondrion] + FAD [mitochondrion] + 0.193742 prot_Q8BTY0 [cytoplasm] → Crotonoyl Coenzyme A [mitochondrion] + FADH2 [mitochondrion]
   Genes: Acad9

9. 3-Hydroxybutanoate:NAD+ oxidoreductase, mitochondria, EC 1.1.1.30
   (R)-3-Hydroxybutyrate [mitochondrion] + NAD+ [mitochondrion] + 1.66447 prot_A0A338P6R2 [cytoplasm] → Acetoacetate [mitochondrion] + H+ [mitochondrion] + NADH [mitochondrion]
   Genes: Bdh1

10. 3-Hydroxybutanoate:NAD+ oxidoreductase, mitochondria (reversible), EC 1.1.1.30
   Acetoacetate [mitochondrion] + H+ [mitochondrion] + NADH [mitochondrion] + 0.429885 prot_A0A338P6R2 [cytoplasm] → (R)-3-Hydroxybutyrate [mitochondrion] + NAD+ [mitochondrion]
   Genes: Bdh1

Genes: Echdc2, Acadsb, Acads, Acadm, Acad11, Acad8, Acad9, Bdh1